One subsystem of iHBEC (MSBIDynamics/HMPV-Host-VBOF), a genome-scale metabolic model of Homo sapiens: 360 reactions and 182 genes (part 1 of 2).
The model file names no subsystems; reactions are grouped by the subsystem or pathway that their identifiers have in BiGG, VMH, KEGG or MetaCyc, so a group may be only a fragment of its pathway.

1. 25-hydroxyvitamin D2 transport in cytoplasm
   25-Hydroxyvitamin D2 [extracellular space] → 25-Hydroxyvitamin D2 [cytosol]

2. 2 hydroxybutyrate cotransport with proton
   2 Hydroxybutyrate [extracellular space] + H+ [extracellular space] ⇌ 2 Hydroxybutyrate [cytosol] + H+ [cytosol]
   Genes: SLC16A1 or SLC16A7 or SLC16A3

3. 2-methylcitrate transport via diffusion
   2-Methylcitrate [cytosol] ⇌ 2-Methylcitrate [extracellular space]

4. 3,4-Dihydroxyphenylethyleneglycol transport (diffusion)
   3,4-Dihydroxyphenylethyleneglycol [cytosol] ⇌ 3,4-Dihydroxyphenylethyleneglycol [extracellular space]

5. 3,4-Dihydroxy-L-phenylalanine transport
   3,4-Dihydroxy-L-phenylalanine [extracellular space] ⇌ 3,4-Dihydroxy-L-phenylalanine [cytosol]
   Genes: SLC16A10

6. 3-amino-isobutyrate transport
   L-3-Amino-isobutanoate [cytosol] → L-3-Amino-isobutanoate [extracellular space]

7. Xenobiotic transport
   4hdebrisoquine c [extracellular space] ⇌ 4hdebrisoquine c [cytosol]

8. 5 alpha dihydrotesterone transport
   5alpha-Dihydrotestosterone [extracellular space] ⇌ 5alpha-Dihydrotestosterone [cytosol]

9. Deoxyadenosine transport via diffusion
   Deoxyadenosine [extracellular space] ⇌ Deoxyadenosine [cytosol]
   Genes: SLC29A2

10. Xenobiotic transport
   4mtolbutamide c [extracellular space] ⇌ 4mtolbutamide c [cytosol]

11. Xenobiotic transport
   4-Nitrophenyl sulfate [extracellular space] ⇌ 4-Nitrophenyl sulfate [cytosol]

12. Xenobiotic transport
   4-Nitrophenol [extracellular space] ⇌ 4-Nitrophenol [cytosol]

13. 4-Pyridoxal secretion
   4-Pyridoxate [cytosol] + ATP [cytosol] + H2O [cytosol] → 4-Pyridoxate [extracellular space] + ADP [cytosol] + H+ [cytosol] + Phosphate [cytosol]

14. Glucuronidated compound transport
   5alpha-Dihydrotestosterone glucuronide [cytosol] + ATP [cytosol] + H2O [cytosol] → 5alpha-Dihydrotestosterone glucuronide [extracellular space] + ADP [cytosol] + H+ [cytosol] + Phosphate [cytosol]
   Genes: ABCC1

15. Xenobiotic transport
   5homeprazole c [extracellular space] ⇌ 5homeprazole c [cytosol]

16. 5-hydroxy-L-tryptophan secretion via secretory vesicle (ATP driven)
   3 5-Hydroxy-L-tryptophan [cytosol] + 2 ATP [cytosol] + 2 H2O [cytosol] → 3 5-Hydroxy-L-tryptophan [extracellular space] + 2 ADP [cytosol] + 2 H+ [cytosol] + 2 Phosphate [cytosol]
   Genes: SLC18A1 or SLC18A2

17. 5-Methyltetrahydrofolate transport via receptor binding and protolysis
   5-Methyltetrahydrofolate [extracellular space] ⇌ 5-Methyltetrahydrofolate [cytosol]
   Genes: FOLR1 or FOLR1 or FOLR1 or FOLR1 or FOLR3 or FOLR1 or 2351_AT1 or FOLR1

18. 5-methyltetrahydrofolate transport via anion exchange
   5-Methyltetrahydrofolate [extracellular space] + Hydroxide ion [cytosol] ⇌ 5-Methyltetrahydrofolate [cytosol] + Hydroxide ion [extracellular space]
   Genes: SLC19A1 or SLC19A1

19. 5-formyltetrahydrofolate transport via anion exchange
   5-Formyltetrahydrofolate [extracellular space] + Hydroxide ion [cytosol] ⇌ 5-Formyltetrahydrofolate [cytosol] + Hydroxide ion [extracellular space]
   Genes: SLC19A1 or SLC19A1

20. Folate transport via anion exchange
   Folate [extracellular space] + Hydroxide ion [cytosol] ⇌ Folate [cytosol] + Hydroxide ion [extracellular space]
   Genes: SLC19A1 or SLC19A1

21. Thiamine triphosphate transport in via anion antiport
   3 Hydroxide ion [extracellular space] + Thiamin triphosphate [cytosol] → 3 Hydroxide ion [cytosol] + Thiamin triphosphate [extracellular space]
   Genes: SLC19A1 or SLC19A1

22. Chloride transport via hydroxide countertransport (2:1)
   2 Chloride [extracellular space] + Hydroxide ion [cytosol] → 2 Chloride [cytosol] + Hydroxide ion [extracellular space]
   Genes: SLC26A6 or SLC26A6 or SLC26A6

23. GLYt7 LPAREN 211 RPAREN r
   Chloride [extracellular space] + Glycine [extracellular space] + 2 Sodium [extracellular space] ⇌ Chloride [cytosol] + Glycine [cytosol] + 2 Sodium [cytosol]
   Genes: SLC6A9 or SLC6A9

24. GLYt7 LPAREN 311 RPAREN r
   Chloride [extracellular space] + Glycine [extracellular space] + 3 Sodium [extracellular space] ⇌ Chloride [cytosol] + Glycine [cytosol] + 3 Sodium [cytosol]
   Genes: SLC6A5

25. Bicarbonate transport (Cl-/HCO3- exchange)
   Chloride [cytosol] + Bicarbonate [extracellular space] ⇌ Chloride [extracellular space] + Bicarbonate [cytosol]
   Genes: SLC4A9 or SLC4A3 or SLC4A1 or SLC4A2 or SLC4A3

26. Chloride transport via formate countertransport (2:1)
   2 Chloride [extracellular space] + Formate [cytosol] → 2 Chloride [cytosol] + Formate [extracellular space]
   Genes: SLC26A6 or SLC26A6 or SLC26A6

27. K+-Cl- cotransporter (NH4+)
   Chloride [extracellular space] + Ammonium [extracellular space] ⇌ Chloride [cytosol] + Ammonium [cytosol]
   Genes: SLC12A4 or SLC12A6 or SLC12A7

28. K+-Cl- cotransport
   Chloride [extracellular space] + Potassium [extracellular space] ⇌ Chloride [cytosol] + Potassium [cytosol]
   Genes: SLC12A6 or SLC12A7 or SLC12A5 or SLC12A4

29. Bicarbonate transport (HCl/NaHCO3 exchange)
   Chloride [cytosol] + H+ [cytosol] + Bicarbonate [extracellular space] + Sodium [extracellular space] ⇌ Chloride [extracellular space] + H+ [extracellular space] + Bicarbonate [cytosol] + Sodium [cytosol]
   Genes: SLC4A10 or SLC4A8

30. Chloride transport via bicarbonate countertransport (2:1)
   2 Chloride [extracellular space] + Bicarbonate [cytosol] → 2 Chloride [cytosol] + Bicarbonate [extracellular space]
   Genes: SLC26A6 or SLC26A6 or SLC26A6

31. Na+-K+-Cl- cotransport (NH4+)
   2 Chloride [extracellular space] + Sodium [extracellular space] + Ammonium [extracellular space] ⇌ 2 Chloride [cytosol] + Sodium [cytosol] + Ammonium [cytosol]
   Genes: SLC12A1 or SLC12A2

32. Na+-K+-Cl- cotransport
   2 Chloride [extracellular space] + Potassium [extracellular space] + Sodium [extracellular space] ⇌ 2 Chloride [cytosol] + Potassium [cytosol] + Sodium [cytosol]
   Genes: SLC12A1 or SLC12A2

33. Sulfate transport via chloride countertransport (2:1)
   Chloride [cytosol] + 2 Sulfate [extracellular space] → Chloride [extracellular space] + 2 Sulfate [cytosol]
   Genes: SLC26A6 or SLC26A6 or SLC26A6

34. Chloride transport via bicarbonate countertransport
   Chloride [extracellular space] + 2 Bicarbonate [cytosol] → Chloride [cytosol] + 2 Bicarbonate [extracellular space]
   Genes: SLC26A8 or SLC26A7 or SLC26A9 or SLC26A8 or SLC26A4 or SLC26A7 or SLC26A3 or SLC26A9 or SLC26A2

35. Bicarbonate transport (Na/HCO3 1:2 cotransport)
   2 Bicarbonate [extracellular space] + Sodium [extracellular space] ⇌ 2 Bicarbonate [cytosol] + Sodium [cytosol]
   Genes: SLC4A5 or SLC4A5 or SLC4A5 or SLC4A4 or SLC4A5

36. Bicarbonate transport (Na/HCO3 1:3 cotransport)
   3 Bicarbonate [extracellular space] + Sodium [extracellular space] ⇌ 3 Bicarbonate [cytosol] + Sodium [cytosol]
   Genes: SLC4A4 or SLC4A5 or SLC4A5 or SLC4A5 or SLC4A5

37. Bilirubin beta-diglucuronide transport via bicarbonate countertransport
   Bilirubin beta-diglucuronide [extracellular space] + Bicarbonate [cytosol] ⇌ Bilirubin beta-diglucuronide [cytosol] + Bicarbonate [extracellular space]
   Genes: SLCO1B1

38. Bilirubin beta-diglucuronide transport MDR
   ATP [cytosol] + Bilirubin beta-diglucuronide [cytosol] + H2O [cytosol] ⇌ ADP [cytosol] + Bilirubin beta-diglucuronide [extracellular space] + H+ [cytosol] + Phosphate [cytosol]
   Genes: ABCC1

39. Bilirubin monoglucuronide transport via bicarbonate countertransport
   Bilirubin monoglucuronide [extracellular space] + Bicarbonate [cytosol] ⇌ Bilirubin monoglucuronide [cytosol] + Bicarbonate [extracellular space]
   Genes: SLCO1B1 or SLCO1B3

40. Bilirubin monoglucuronide transport MDR
   ATP [cytosol] + Bilirubin monoglucuronide [cytosol] + H2O [cytosol] ⇌ ADP [cytosol] + Bilirubin monoglucuronide [extracellular space] + H+ [cytosol] + Phosphate [cytosol]
   Genes: ABCC1

41. Cholate transport via bicarbonate countertransport
   Cholate c [extracellular space] + Bicarbonate [cytosol] ⇌ Cholate c [cytosol] + Bicarbonate [extracellular space]
   Genes: SLCO1B1 or SLCO1A2

42. ABC bile acid transporter
   ATP [cytosol] + Cholate c [cytosol] + H2O [cytosol] → ADP [cytosol] + Cholate c [extracellular space] + H+ [cytosol] + Phosphate [cytosol]
   Genes: ABCB11 or ABCC3 or ABCC3 or ABCC3

43. Cholate transport via sodium cotransport
   Cholate c [extracellular space] + 2 Sodium [extracellular space] → Cholate c [cytosol] + 2 Sodium [cytosol]
   Genes: SLC10A1 or SLC10A2

44. Bilirubin transport via bicarbonate countertransport
   Bilirubin cytosol [extracellular space] + Bicarbonate [cytosol] ⇌ Bilirubin cytosol [cytosol] + Bicarbonate [extracellular space]
   Genes: SLCO1B1

45. Estradiol glucuronide transport via bicarbonate countertransport
   17beta-estradiol 3-glucosiduronic acid [extracellular space] + Bicarbonate [cytosol] ⇌ 17beta-estradiol 3-glucosiduronic acid [cytosol] + Bicarbonate [extracellular space]
   Genes: SLCO4A1 or SLCO1B1 or SLCO1B3 or SLCO1C1 or SLCO1A2

46. 17-beta-D-glucuronide transport (ATP-dependent)
   ATP [cytosol] + 17beta-estradiol 3-glucosiduronic acid [cytosol] + H2O [cytosol] → ADP [cytosol] + 17beta-estradiol 3-glucosiduronic acid [extracellular space] + H+ [cytosol] + Phosphate [cytosol]
   Genes: ABCC4

47. Estrone 3-sulfate transport via bicarbonate countertransport
   Estrone 3-sulfate [extracellular space] + Bicarbonate [cytosol] ⇌ Estrone 3-sulfate [cytosol] + Bicarbonate [extracellular space]
   Genes: SLCO1B3 or SLCO1C1 or SLCO2B1 or SLCO1A2 or SLCO1B1 or SLCO3A1 or SLCO4A1

48. Glycocholate transport via bicarbonate countertransport
   Glycocholate [extracellular space] + Bicarbonate [cytosol] ⇌ Glycocholate [cytosol] + Bicarbonate [extracellular space]
   Genes: SLCO1B3 or SLCO1B1 or SLCO1A2

49. ABC bile acid transporter
   ATP [cytosol] + Glycocholate [cytosol] + H2O [cytosol] → ADP [cytosol] + Glycocholate [extracellular space] + H+ [cytosol] + Phosphate [cytosol]
   Genes: ABCB11 or ABCC3 or ABCC3 or ABCC3

50. Glycocholate transport via sodium cotransport
   Glycocholate [extracellular space] + 2 Sodium [extracellular space] → Glycocholate [cytosol] + 2 Sodium [cytosol]
   Genes: SLC10A2 or SLC10A1

51. Leukotriene C4 transport via bicarbonate countertransport
   Bicarbonate [cytosol] + Leukotriene C4 ER [extracellular space] ⇌ Bicarbonate [extracellular space] + Leukotriene C4 ER [cytosol]
   Genes: SLCO1B1 or SLCO1B3

52. Prostaglandin transport via bicarbonate countertransport
   Bicarbonate [cytosol] + Prostaglandin D2 [extracellular space] ⇌ Bicarbonate [extracellular space] + Prostaglandin D2 [cytosol]
   Genes: SLCO2A1

53. Prostaglandin transport via bicarbonate countertransport
   Bicarbonate [cytosol] + Prostaglandin E1 [extracellular space] ⇌ Bicarbonate [extracellular space] + Prostaglandin E1 [cytosol]
   Genes: SLCO2A1

54. Prostaglandin transport via bicarbonate countertransport
   Bicarbonate [cytosol] + Prostaglandin E2 [extracellular space] ⇌ Bicarbonate [extracellular space] + Prostaglandin E2 [cytosol]
   Genes: SLCO3A1 or SLCO4A1 or SLCO2A1 or SLCO1A2

55. Taurocholate transport via bicarbonate countertransport
   Bicarbonate [cytosol] + Taurocholic acid [extracellular space] ⇌ Bicarbonate [extracellular space] + Taurocholic acid [cytosol]
   Genes: SLCO1B1 or SLCO1A2 or SLCO4A1 or SLCO1B3

56. T4 transport via bicarbonate countertransport
   Bicarbonate [cytosol] + L-Thyroxine [extracellular space] ⇌ Bicarbonate [extracellular space] + L-Thyroxine [cytosol]
   Genes: SLCO1B1 or SLCO1C1 or SLCO4A1 or SLCO1A2

57. T3 transport via bicarbonate countertransport
   Bicarbonate [cytosol] + Triiodothyronine [extracellular space] ⇌ Bicarbonate [extracellular space] + Triiodothyronine [cytosol]
   Genes: SLCO1B1 or SLCO4A1 or SLCO1A2 or SLCO1B3 or SLCO1C1

58. T3 transport via facilitated diffusion
   Triiodothyronine [extracellular space] ⇌ Triiodothyronine [cytosol]
   Genes: SLC16A2

59. T4 transport via facilitated diffusion
   L-Thyroxine [extracellular space] ⇌ L-Thyroxine [cytosol]
   Genes: SLC16A2

60. ABC bile acid transporter
   ATP [cytosol] + H2O [cytosol] + Taurocholic acid [cytosol] → ADP [cytosol] + H+ [cytosol] + Phosphate [cytosol] + Taurocholic acid [extracellular space]
   Genes: ABCC3 or ABCC3 or ABCC3 or ABCB11

61. Taurocholate transport via sodium cotransport
   2 Sodium [extracellular space] + Taurocholic acid [extracellular space] → 2 Sodium [cytosol] + Taurocholic acid [cytosol]
   Genes: SLC10A2 or SLC10A1

62. Prostaglandin uniport
   Prostaglandin E2 [extracellular space] ⇌ Prostaglandin E2 [cytosol]
   Genes: SLC22A2 or SLC22A1 or SLC22A2

63. Prostaglandine E2 transport (ATP-dependent)
   ATP [cytosol] + H2O [cytosol] + Prostaglandin E2 [cytosol] → ADP [cytosol] + H+ [cytosol] + Phosphate [cytosol] + Prostaglandin E2 [extracellular space]
   Genes: ABCC4

64. Prostaglandine E1 transport (ATP-dependent)
   ATP [cytosol] + H2O [cytosol] + Prostaglandin E1 [cytosol] → ADP [cytosol] + H+ [cytosol] + Phosphate [cytosol] + Prostaglandin E1 [extracellular space]
   Genes: ABCC4

65. Oxalate transport via bicarbonate countertransport
   2 Bicarbonate [cytosol] + Oxalate [extracellular space] → 2 Bicarbonate [extracellular space] + Oxalate [cytosol]
   Genes: SLC26A1 or SLC26A1 or SLC26A3 or SLC26A2 or SLC26A1

66. Chloride transport via oxalate countertransport (2:1)
   2 Chloride [extracellular space] + Oxalate [cytosol] → 2 Chloride [cytosol] + Oxalate [extracellular space]
   Genes: SLC26A6 or SLC26A6 or SLC26A6

67. Sulfate transport via oxalate countertransport (2:1)
   Oxalate [cytosol] + 2 Sulfate [extracellular space] → Oxalate [extracellular space] + 2 Sulfate [cytosol]
   Genes: SLC26A6 or SLC26A6 or SLC26A6

68. Sulfate transport via sodium symport
   2 Sodium [extracellular space] + Sulfate [extracellular space] ⇌ 2 Sodium [cytosol] + Sulfate [cytosol]
   Genes: SLC13A4

69. Sulfate transport via bicarbonate countertransport
   2 Bicarbonate [cytosol] + Sulfate [extracellular space] → 2 Bicarbonate [extracellular space] + Sulfate [cytosol]
   Genes: SLC26A8 or SLC26A1 or SLC26A1 or SLC26A1 or SLC26A9 or SLC26A2 or SLC26A7 or SLC26A8 or SLC26A9 or SLC26A3 or SLC26A7 or SLC26A11

70. L-aspartate transport via Na, H symport and K antiport
   L-Aspartate [extracellular space] + H+ [extracellular space] + Potassium [cytosol] + 3 Sodium [extracellular space] → L-Aspartate [cytosol] + H+ [cytosol] + Potassium [extracellular space] + 3 Sodium [cytosol]
   Genes: SLC1A1 or SLC1A2 or SLC1A3 or SLC1A6 or SLC1A7

71. H+/K+ gastric/non-gastric P-ATPase and ABC ATPase, EC 3.6.3.10, 3.6.3.12
   ATP [cytosol] + H2O [cytosol] + Potassium [extracellular space] → ADP [cytosol] + H+ [extracellular space] + Potassium [cytosol] + Phosphate [cytosol]
   Genes: ATP4A and ATP4B

72. Glutamate transport via Na, H symport and K antiport
   L-Glutamate [extracellular space] + H+ [extracellular space] + Potassium [cytosol] + 3 Sodium [extracellular space] → L-Glutamate [cytosol] + H+ [cytosol] + Potassium [extracellular space] + 3 Sodium [cytosol]
   Genes: SLC1A2 or SLC1A1 or SLC1A6 or SLC1A7 or SLC1A3

73. L-cystine/L-glutamate exchanger
   L Cystine [extracellular space] + L-Glutamate [cytosol] → L Cystine [cytosol] + L-Glutamate [extracellular space]
   Genes: SLC7A11 and SLC3A2

74. L-glutamate secretion via secretory vesicle (ATP driven), EC 3.6.3.21
   ATP [cytosol] + L-Glutamate [cytosol] + H2O [cytosol] → ADP [cytosol] + L-Glutamate [extracellular space] + H+ [cytosol] + Phosphate [cytosol]
   Genes: SLC17A8 or SLC17A6 or SLC17A7

75. Na+/Ca2+-K+ exchange
   Calcium [extracellular space] + Potassium [extracellular space] + 4 Sodium [cytosol] ⇌ Calcium [cytosol] + Potassium [cytosol] + 4 Sodium [extracellular space]
   Genes: SLC24A4 or SLC24A3 or SLC24A4 or SLC24A4 or SLC24A1 or SLC24A2

76. Calcium / sodium antiporter (1:3), reversible
   Calcium [cytosol] + 3 Sodium [extracellular space] ⇌ Calcium [extracellular space] + 3 Sodium [cytosol]
   Genes: SLC8A3 or SLC8A3 or SLC8A3 or SLC8A3 or SLC8A3 or SLC8A2 or SLC8A3 or SLC8A1

77. Na+/Ca2+-NH4+ exchange
   Calcium [extracellular space] + 4 Sodium [cytosol] + Ammonium [extracellular space] ⇌ Calcium [cytosol] + 4 Sodium [extracellular space] + Ammonium [cytosol]
   Genes: SLC24A2 or SLC24A1

78. CAATPS
   ATP [cytosol] + 2 Calcium [cytosol] + H2O [cytosol] → ADP [cytosol] + 2 Calcium [extracellular space] + H+ [extracellular space] + Phosphate [cytosol]
   Genes: ATP2B1 or ATP2B3 or ATP2B4 or ATP2B2

79. SRTNt6 LPAREN 2 RPAREN r
   2 Potassium [cytosol] + 2 Sodium [extracellular space] + Serotonin [extracellular space] ⇌ 2 Potassium [extracellular space] + 2 Sodium [cytosol] + Serotonin [cytosol]
   Genes: SLC6A4

80. Na+/K+ exchanging ATPase, EC 3.6.3.9
   ATP [cytosol] + H2O [cytosol] + 2 Potassium [extracellular space] + 3 Sodium [cytosol] → ADP [cytosol] + H+ [cytosol] + 2 Potassium [cytosol] + 3 Sodium [extracellular space] + Phosphate [cytosol]
   Genes: (ATP1A1 and ATP1B3) or (ATP1B4 and ATP1A4) or (ATP1B4 and ATP1A1) or (ATP1A1 and ATP1B1) or (ATP1B2 and ATP1A1) or (ATP1B2 and ATP1A2) or (ATP1B1 and ATP1A3) or (ATP1A2 and ATP1B4) or (ATP1B1 and ATP1A2) or (ATP1A3 and ATP1B2) or (ATP1B1 and ATP1A4)

81. Serotonin uniport
   Serotonin [extracellular space] ⇌ Serotonin [cytosol]
   Genes: SLC22A2 or SLC22A2 or SLC22A1

82. D-alanine/glycine reversible exchange
   D-Alanine [extracellular space] + Glycine [cytosol] ⇌ D-Alanine [cytosol] + Glycine [extracellular space]
   Genes: SLC7A10 and SLC3A2

83. L-alanine/glutamine reversible exchange
   D-Alanine [extracellular space] + L-Glutamine [cytosol] ⇌ D-Alanine [cytosol] + L-Glutamine [extracellular space]
   Genes: SLC3A2 and SLC7A10

84. L-alanine/glutamine reversible exchange
   L-Alanine [extracellular space] + L-Glutamine [cytosol] ⇌ L-Alanine [cytosol] + L-Glutamine [extracellular space]
   Genes: SLC7A10 and SLC3A2

85. L-alanine/glycine reversible exchange
   L-Alanine [extracellular space] + Glycine [cytosol] ⇌ L-Alanine [cytosol] + Glycine [extracellular space]
   Genes: SLC7A10 and SLC3A2

86. L alanine reversible transport via proton symport
   L-Alanine [extracellular space] + H+ [extracellular space] ⇌ L-Alanine [cytosol] + H+ [cytosol]
   Genes: SLC36A1

87. Alanine transport (Na, H coupled)
   L-Alanine [extracellular space] + H+ [cytosol] + 2 Sodium [extracellular space] ⇌ L-Alanine [cytosol] + H+ [extracellular space] + 2 Sodium [cytosol]
   Genes: SLC38A5 or SLC38A3

88. L-alanine/L-cysteine Na-dependent exchange (Cys-L in)
   L-Alanine [cytosol] + L-Cysteine [extracellular space] + Sodium [extracellular space] → L-Alanine [extracellular space] + L-Cysteine [cytosol] + Sodium [cytosol]
   Genes: SLC1A4 or SLC1A5

89. L-alanine/L-asparagine Na-dependent exchange (Ala-L in)
   L-Alanine [extracellular space] + L-Asparagine [cytosol] + Sodium [extracellular space] → L-Alanine [cytosol] + L-Asparagine [extracellular space] + Sodium [cytosol]
   Genes: SLC1A5

90. L-alanine/L-asparagine Na-dependent exchange (Asn-L in)
   L-Alanine [cytosol] + L-Asparagine [extracellular space] + Sodium [extracellular space] → L-Alanine [extracellular space] + L-Asparagine [cytosol] + Sodium [cytosol]
   Genes: SLC1A5

91. L-alanine/L-cysteine Na-dependent exchange (Ala-L in)
   L-Alanine [extracellular space] + L-Cysteine [cytosol] + Sodium [extracellular space] → L-Alanine [cytosol] + L-Cysteine [extracellular space] + Sodium [cytosol]
   Genes: SLC1A5 or SLC1A4

92. L-alanine/L-glutamine Na-dependent exchange (Gln-L in)
   L-Alanine [cytosol] + L-Glutamine [extracellular space] + Sodium [extracellular space] → L-Alanine [extracellular space] + L-Glutamine [cytosol] + Sodium [cytosol]
   Genes: SLC1A5

93. L-alanine/L-glutamine Na-dependent exchange (Ala-L in)
   L-Alanine [extracellular space] + L-Glutamine [cytosol] + Sodium [extracellular space] → L-Alanine [cytosol] + L-Glutamine [extracellular space] + Sodium [cytosol]
   Genes: SLC1A5

94. L-alanine/L-serine Na-dependent exchange (Ser-L in)
   L-Alanine [cytosol] + Sodium [extracellular space] + L-Serine [extracellular space] → L-Alanine [extracellular space] + Sodium [cytosol] + L-Serine [cytosol]
   Genes: SLC1A5 or SLC1A4

95. L-alanine/L-serine Na-dependent exchange (Ala-L in)
   L-Alanine [extracellular space] + Sodium [extracellular space] + L-Serine [cytosol] → L-Alanine [cytosol] + Sodium [cytosol] + L-Serine [extracellular space]
   Genes: SLC1A4 or SLC1A5

96. L-alanine/L-threonine Na-dependent exchange (Thr-L in)
   L-Alanine [cytosol] + Sodium [extracellular space] + L-Threonine [extracellular space] → L-Alanine [extracellular space] + Sodium [cytosol] + L-Threonine [cytosol]
   Genes: SLC1A4 or SLC1A5

97. L-alanine/L-threonine Na-dependent exchange (Ala-L in)
   L-Alanine [extracellular space] + Sodium [extracellular space] + L-Threonine [cytosol] → L-Alanine [cytosol] + Sodium [cytosol] + L-Threonine [extracellular space]
   Genes: SLC1A4 or SLC1A5

98. L-threonine/L-asparagine Na-dependent exchange (Thr-L in)
   L-Asparagine [cytosol] + Sodium [extracellular space] + L-Threonine [extracellular space] → L-Asparagine [extracellular space] + Sodium [cytosol] + L-Threonine [cytosol]
   Genes: SLC1A5

99. L-cysteine/L-asparagine Na-dependent exchange (Asn-L in)
   L-Asparagine [extracellular space] + L-Cysteine [cytosol] + Sodium [extracellular space] → L-Asparagine [cytosol] + L-Cysteine [extracellular space] + Sodium [cytosol]
   Genes: SLC1A5

100. L-cysteine/L-asparagine Na-dependent exchange (Cys-L in)
   L-Asparagine [cytosol] + L-Cysteine [extracellular space] + Sodium [extracellular space] → L-Asparagine [extracellular space] + L-Cysteine [cytosol] + Sodium [cytosol]
   Genes: SLC1A5

101. L-glutamine/L-asparagine Na-dependent exchange (Asn-L in)
   L-Asparagine [extracellular space] + L-Glutamine [cytosol] + Sodium [extracellular space] → L-Asparagine [cytosol] + L-Glutamine [extracellular space] + Sodium [cytosol]
   Genes: SLC1A5

102. Asparagine transport (Na, H coupled)
   L-Asparagine [extracellular space] + H+ [cytosol] + 2 Sodium [extracellular space] ⇌ L-Asparagine [cytosol] + H+ [extracellular space] + 2 Sodium [cytosol]
   Genes: SLC38A3 or SLC38A5

103. L-glutamine/L-asparagine Na-dependent exchange (Gln-L in)
   L-Asparagine [cytosol] + L-Glutamine [extracellular space] + Sodium [extracellular space] → L-Asparagine [extracellular space] + L-Glutamine [cytosol] + Sodium [cytosol]
   Genes: SLC1A5

104. L-serine/L-asparagine Na-dependent exchange (Asn-L in)
   L-Asparagine [extracellular space] + Sodium [extracellular space] + L-Serine [cytosol] → L-Asparagine [cytosol] + Sodium [cytosol] + L-Serine [extracellular space]
   Genes: SLC1A5

105. L-serine/L-asparagine Na-dependent exchange (Ser-L in)
   L-Asparagine [cytosol] + Sodium [extracellular space] + L-Serine [extracellular space] → L-Asparagine [extracellular space] + Sodium [cytosol] + L-Serine [cytosol]
   Genes: SLC1A5

106. L-threonine/L-asparagine Na-dependent exchange (Asn-L in)
   L-Asparagine [extracellular space] + Sodium [extracellular space] + L-Threonine [cytosol] → L-Asparagine [cytosol] + Sodium [cytosol] + L-Threonine [extracellular space]
   Genes: SLC1A5

107. L-cysteine/L-threonine Na-dependent exchange (Thr-L in)
   L-Cysteine [cytosol] + Sodium [extracellular space] + L-Threonine [extracellular space] → L-Cysteine [extracellular space] + Sodium [cytosol] + L-Threonine [cytosol]
   Genes: SLC1A4 or SLC1A5

108. L-cysteine/L-glutamine Na-dependent exchange (Cys-L in)
   L-Cysteine [extracellular space] + L-Glutamine [cytosol] + Sodium [extracellular space] → L-Cysteine [cytosol] + L-Glutamine [extracellular space] + Sodium [cytosol]
   Genes: SLC1A5

109. L-cysteine/L-glutamine reversible exchanger
   L-Cysteine [extracellular space] + L-Glutamine [cytosol] ⇌ L-Cysteine [cytosol] + L-Glutamine [extracellular space]
   Genes: SLC3A2 and SLC7A10

110. L-cysteine/glycine exchanger
   L-Cysteine [cytosol] + Glycine [extracellular space] → L-Cysteine [extracellular space] + Glycine [cytosol]
   Genes: (SLC7A8 and SLC3A2) or (SLC7A8 and SLC3A2)

111. L-cysteine/glycine exchanger
   L-Cysteine [cytosol] + Glycine [extracellular space] ⇌ L-Cysteine [extracellular space] + Glycine [cytosol]
   Genes: SLC3A2 and SLC7A10

112. L-serine/L-cysteine Na-dependent exchange (Cys-L in)
   L-Cysteine [extracellular space] + Sodium [extracellular space] + L-Serine [cytosol] → L-Cysteine [cytosol] + Sodium [cytosol] + L-Serine [extracellular space]
   Genes: SLC1A5 or SLC1A4

113. L-cysteine transport via diffusion (extracellular to cytosol)
   L-Cysteine [extracellular space] ⇌ L-Cysteine [cytosol]
   Genes: SLC43A2

114. L-cysteine/L-glutamine Na-dependent exchange (Gln-L in)
   L-Cysteine [cytosol] + L-Glutamine [extracellular space] + Sodium [extracellular space] → L-Cysteine [extracellular space] + L-Glutamine [cytosol] + Sodium [cytosol]
   Genes: SLC1A5

115. L-cysteine/L-threonine Na-dependent exchange (Cys-L in)
   L-Cysteine [extracellular space] + Sodium [extracellular space] + L-Threonine [cytosol] → L-Cysteine [cytosol] + Sodium [cytosol] + L-Threonine [extracellular space]
   Genes: SLC1A5 or SLC1A4

116. L-serine/L-cysteine Na-dependent exchange (Ser-L in)
   L-Cysteine [cytosol] + Sodium [extracellular space] + L-Serine [extracellular space] → L-Cysteine [extracellular space] + Sodium [cytosol] + L-Serine [cytosol]
   Genes: SLC1A4 or SLC1A5

117. L-cysteine reversible transport via sodium symport
   L-Cysteine [extracellular space] + Sodium [extracellular space] → L-Cysteine [cytosol] + Sodium [cytosol]
   Genes: SLC6A14

118. L-serine/L-glutamine Na-dependent exchange (Gln-L in)
   L-Glutamine [extracellular space] + Sodium [extracellular space] + L-Serine [cytosol] → L-Glutamine [cytosol] + Sodium [cytosol] + L-Serine [extracellular space]
   Genes: SLC1A5

119. Glutamine transport (Na, H coupled)
   L-Glutamine [extracellular space] + H+ [cytosol] + 2 Sodium [extracellular space] ⇌ L-Glutamine [cytosol] + H+ [extracellular space] + 2 Sodium [cytosol]
   Genes: SLC38A3 or SLC38A5

120. D-Serine/Glutamine reversible exchange
   L-Glutamine [cytosol] + D-Serine [extracellular space] ⇌ L-Glutamine [extracellular space] + D-Serine [cytosol]
   Genes: SLC3A2 and SLC7A10

121. L-threonine/L-glutamine Na-dependent exchange (Gln-L in)
   L-Glutamine [extracellular space] + Sodium [extracellular space] + L-Threonine [cytosol] → L-Glutamine [cytosol] + Sodium [cytosol] + L-Threonine [extracellular space]
   Genes: SLC1A5

122. L-serine/L-glutamine Na-dependent exchange (Ser-L in)
   L-Glutamine [cytosol] + Sodium [extracellular space] + L-Serine [extracellular space] → L-Glutamine [extracellular space] + Sodium [cytosol] + L-Serine [cytosol]
   Genes: SLC1A5

123. L-glutamine reversible transport via sodium symport
   L-Glutamine [extracellular space] + Sodium [extracellular space] → L-Glutamine [cytosol] + Sodium [cytosol]
   Genes: SLC38A2 or SLC38A1 or SLC6A14 or SLC38A4

124. L-Serine/Glutamine reversible exchange
   L-Glutamine [cytosol] + L-Serine [extracellular space] ⇌ L-Glutamine [extracellular space] + L-Serine [cytosol]
   Genes: SLC7A10 and SLC3A2

125. L-threonine/glycine reversible exchange
   L-Glutamine [cytosol] + L-Threonine [extracellular space] ⇌ L-Glutamine [extracellular space] + L-Threonine [cytosol]
   Genes: SLC3A2 and SLC7A10

126. L-serine/L-threonine Na-dependent exchange (Ser-L in)
   Sodium [extracellular space] + L-Serine [extracellular space] + L-Threonine [cytosol] → Sodium [cytosol] + L-Serine [cytosol] + L-Threonine [extracellular space]
   Genes: SLC1A5 or SLC1A4

127. L-Serine/Glycine reversible exchange
   Glycine [cytosol] + L-Serine [extracellular space] ⇌ Glycine [extracellular space] + L-Serine [cytosol]
   Genes: SLC7A10 and SLC3A2

128. Glycine reversible transport via proton symport
   Glycine [extracellular space] + H+ [extracellular space] ⇌ Glycine [cytosol] + H+ [cytosol]
   Genes: SLC36A1

129. D-Serine/Glycine reversible exchange
   Glycine [cytosol] + D-Serine [extracellular space] ⇌ Glycine [extracellular space] + D-Serine [cytosol]
   Genes: SLC7A10 and SLC3A2

130. Glycine transport via sodium symport
   Glycine [extracellular space] + Sodium [extracellular space] → Glycine [cytosol] + Sodium [cytosol]
   Genes: SLC6A14 or SLC38A4 or SLC38A2 or SLC38A1

131. L-threonine/glycine reversible exchange
   Glycine [cytosol] + L-Threonine [extracellular space] ⇌ Glycine [extracellular space] + L-Threonine [cytosol]
   Genes: SLC7A10 and SLC3A2

132. Serine transport (Na, H coupled)
   H+ [cytosol] + 2 Sodium [extracellular space] + L-Serine [extracellular space] ⇌ H+ [extracellular space] + 2 Sodium [cytosol] + L-Serine [cytosol]
   Genes: SLC38A5

133. L-serine/L-threonine Na-dependent exchange (Thr-L in)
   Sodium [extracellular space] + L-Serine [cytosol] + L-Threonine [extracellular space] → Sodium [cytosol] + L-Serine [extracellular space] + L-Threonine [cytosol]
   Genes: SLC1A5 or SLC1A4

134. L-serine via sodium symport
   Sodium [extracellular space] + L-Serine [extracellular space] → Sodium [cytosol] + L-Serine [cytosol]
   Genes: SLC38A1 or SLC38A2 or SLC6A14 or SLC38A4

135. L-threonine/L-glutamine Na-dependent exchange (Thr-L in)
   L-Glutamine [cytosol] + Sodium [extracellular space] + L-Threonine [extracellular space] → L-Glutamine [extracellular space] + Sodium [cytosol] + L-Threonine [cytosol]
   Genes: SLC1A5

136. L-threonine  via sodium symport
   Sodium [extracellular space] + L-Threonine [extracellular space] → Sodium [cytosol] + L-Threonine [cytosol]
   Genes: SLC38A2 or SLC6A14 or SLC38A1

137. L-asparagine transport in via sodium symport
   L-Asparagine [extracellular space] + Sodium [extracellular space] → L-Asparagine [cytosol] + Sodium [cytosol]
   Genes: SLC38A1 or SLC38A2 or SLC6A14 or SLC38A4

138. Alanine-Sodium symporter
   L-Alanine [extracellular space] + Sodium [extracellular space] → L-Alanine [cytosol] + Sodium [cytosol]
   Genes: SLC6A14 or SLC38A4 or SLC7A3 or SLC38A2 or SLC7A2 or SLC38A1 or SLC7A1

139. Tetrahydrofolate transport via anion exchange
   Hydroxide ion [cytosol] + 5,6,7,8-Tetrahydrofolate [extracellular space] ⇌ Hydroxide ion [extracellular space] + 5,6,7,8-Tetrahydrofolate [cytosol]
   Genes: SLC19A1 or SLC19A1

140. Thiamine monophosphate transport in via anion antiport
   Hydroxide ion [cytosol] + Thiamin monophosphate [extracellular space] ⇌ Hydroxide ion [extracellular space] + Thiamin monophosphate [cytosol]
   Genes: SLC19A1 or SLC19A1

141. 4 aminobutyrate reversible transport in via proton symport
   4-Aminobutanoate [extracellular space] + H+ [extracellular space] ⇌ 4-Aminobutanoate [cytosol] + H+ [cytosol]
   Genes: SLC36A1

142. ABUTt4 LPAREN 2 RPAREN r
   4-Aminobutanoate [extracellular space] + 2 Sodium [extracellular space] ⇌ 4-Aminobutanoate [cytosol] + 2 Sodium [cytosol]
   Genes: SLC6A11 or SLC6A12 or SLC6A13 or SLC6A1

143. 3MLDA extracellular transport via diffusion
   3-Methylimidazoleacetic acid [cytosol] ⇌ 3-Methylimidazoleacetic acid [extracellular space]

144. N1-Methylnicotinamide transport
   1 Methylnicotinamide [cytosol] + ATP [cytosol] + H2O [cytosol] → 1 Methylnicotinamide [extracellular space] + ADP [cytosol] + H+ [cytosol] + Phosphate [cytosol]

145. Xenobiotic transport
   2,4 dihydroxy nitrophenol [extracellular space] ⇌ 2,4 dihydroxy nitrophenol [cytosol]

146. 24,25-Dihydroxyvitamin D2 transport from cytoplasm
   24R,25-Dihyoxyvitamin D2 [cytosol] → 24R,25-Dihyoxyvitamin D2 [extracellular space]

147. 24,25-Dihydroxyvitamin D3 transport from cytoplasm
   24R,25-Dihydroxyvitamin D3 [cytosol] → 24R,25-Dihydroxyvitamin D3 [extracellular space]

148. Acetoacetate transport via proton symport
   Acetoacetate [extracellular space] + H+ [extracellular space] ⇌ Acetoacetate [cytosol] + H+ [cytosol]
   Genes: SLC16A1 or SLC16A7

149. Acetone transport via proton symport
   Acetone [extracellular space] + H+ [extracellular space] ⇌ Acetone [cytosol] + H+ [cytosol]
   Genes: SLC16A3 or SLC16A7 or SLC16A1

150. Acetate reversible transport via proton symport
   Acetate [extracellular space] + H+ [extracellular space] ⇌ Acetate [cytosol] + H+ [cytosol]

151. Adenine transport via diffusion
   Adenine [extracellular space] ⇌ Adenine [cytosol]
   Genes: SLC29A2

Subsystem: Transport, extracellular